One subsystem of SRR9205571.asm1 (Gibbons-Lab/2021_microbiome_course_data), a genome-scale metabolic model of an organism or community that the file does not name: 7 reactions and 7 genes.
The model file names no subsystems; reactions are grouped by the subsystem or pathway that their identifiers have in BiGG, VMH, KEGG or MetaCyc, so a group may be only a fragment of its pathway.

1. Aldehyde dehydrogenase  formaldehyde  NAD, EC 1.2.1.46
   Formaldehyde + H2O + NAD+ => Formate + 2 H+ + NADH  (cytosol)
   Genes: k141_101_37 and k141_103_134

2. CYTBD2
   2 H+ [cytosol] + Menaquinol 8 [cytosol] + 0.5 O2 [cytosol] => H2O [cytosol] + 2 H+ [extracellular space] + Menaquinone 8 [cytosol]
   Genes: k141_57_15

3. MYCTR
   2 Mycothiol (reduced) + NADP+ <=> H+ + Mycothiol (oxidized - dimer) + NADPH  (cytosol)
   Genes: k141_85_6

4. MYCTR2
   Oxidized glutathione + 2 Mycothiol (reduced) => 2 Reduced glutathione + Mycothiol (oxidized - dimer)  (cytosol)
   Genes: k141_85_6

5. Nitronate Monooxygenase
   Ethanolamine + Reduced FMN + O2 => Acetaldehyde + FMN C17H19N4O9P + Nitrite + 6 H+  (cytosol)
   Genes: k141_76_2

6. CMCBTFL
   Carboxymycobactin T (R=8 carbon, final carbon is carboxyl group) [cytosol] + Iron (Fe3+) [extracellular space] => Iron(III) chelated carboxymycobactin T (R=8 carbon, final carbon is carboxyl group) [cytosol]
   Genes: k141_16_55 and k141_87_157

7. CMCBTFU
   Iron(III) chelated carboxymycobactin T (R=8 carbon, final carbon is carboxyl group) => Carboxymycobactin T (R=8 carbon, final carbon is carboxyl group) + Iron (Fe3+) + H+  (cytosol)
   Genes: k141_16_55 and k141_87_157

Genes: k141_101_37, k141_103_134, k141_16_55, k141_87_157, k141_57_15, k141_85_6, k141_76_2

Subsystem: Redox Metabolism